AGORA2 Streptococcus mutans NLML9: Pyrimidine catabolism
Organism: Streptococcus mutans NLML9
15 reactions and 16 genes.

- dCMP + H2O + H+ → dUMP + Ammonium in the cytosol. dCMP deaminase irreversible, encoded by SMU72_RS05415.
- dUMP + H2O → Deoxyuridine + phosphate in the cytosol. 5-Nucleotidase (dUMP) (EC 3.1.3.5, 3.1.3.89), encoded by SMU72_RS00915. Rhea 29358; KEGG R02102; MetaNetX MNXR102028.
- dCTP + 2 H2O → dUMP + Ammonium + Diphosphate in the cytosol. dCTP aminohydrolase (dUMP-forming), encoded by SMU72_RS05810 or WP_002264513.1. MetaNetX MNXR93919.
- (S)-dihydroorotate + NAD+ → H+ + NADH + Orotate in the cytosol. NAD dependent dihydoorotic acid dehydrogenase, encoded by 857127.3.1835_10.peg or 857127.3.1836_11.peg.
- dUTP + H2O → dUMP + H+ + Diphosphate in the cytosol. DUTP Diphosphatase (EC 3.6.1.-, 3.6.1.23, 3.6.1.9), encoded by (SMU72_RS07210 or I6L88_RS07410 [WP_002265011.1]) or (WP_002283000.1 or SMU72_RS01420). Rhea 10251; KEGG R02100; MetaNetX MNXR97822.
- H2O + UMP → phosphate + Uridine in the cytosol. 5-Nucleotidase (UMP) (EC 3.1.3.5), encoded by SMU72_RS00915. Rhea 29362; KEGG R00963; MetaNetX MNXR102032.
- phosphate + Uridine ⇌ alpha-D-Ribose 1-phosphate + uracil in the cytosol. Pyrimidine-Nucleoside Phosphorylase (Uracil) (EC 2.4.2.2, 2.4.2.3), encoded by (SMU72_RS05800 or WP_002277835.1) or SMU72_RS08990. Rhea 24391; KEGG R01876; MetaNetX MNXR103377.
- cytosine + alpha-D-Ribose 1-phosphate ⇌ Cytidine + phosphate in the cytosol. pyrimidine nucleoside phosphorylase cytosine (EC 2.4.2.2), encoded by WP_002277835.1 or SMU72_RS05800. MetaNetX MNXR4547.
- Cytidine + H2O + H+ → Ammonium + Uridine in the cytosol. Cytidine Deaminase (EC 3.5.4.5), encoded by (WP_002264513.1 or SMU72_RS05810) or SMU72_RS01655. Rhea 16072; KEGG R01878; MetaNetX MNXR97039.
- dCMP + H2O → Deoxycytidine + phosphate in the cytosol. 5-Nucleotidase (dCMP) (EC 3.1.3.5, 3.1.3.89), encoded by SMU72_RS00915. Rhea 29366; KEGG R01664; MetaNetX MNXR102033.
- Deoxycytidine + H2O + H+ → Deoxyuridine + Ammonium in the cytosol. Deoxycytidine Deaminase (EC 3.5.4.5), encoded by (WP_002264513.1 or SMU72_RS05810) or SMU72_RS01655. Rhea 13436; KEGG R02485; MetaNetX MNXR97207.
- CMP + H2O → Cytidine + phosphate in the cytosol. 5-Nucleotidase (CMP) (EC 3.1.3.5, 3.1.3.91), encoded by SMU72_RS00915. Rhea 29370; KEGG R00511; MetaNetX MNXR102034.
- dTMP + H2O → phosphate + Thymidine in the cytosol. 5-Nucleotidase (dTMP) (EC 3.1.3.35, 3.1.3.5, 3.1.3.89), encoded by SMU72_RS00915. Rhea 11083; KEGG R01569; MetaNetX MNXR102035.
- 5,6-dihydrouracil + NAD+ → H+ + NADH + uracil in the cytosol. 5, 6-Dihydrouracil:NAD+ Oxidoreductase (EC 1.3.1.1), encoded by WP_002271132.1 or SMU72_RS06430. MetaNetX MNXR5810.
- H+ + NADH + Thymine → 5,6-dihydrothymine + NAD+ in the cytosol. 5, 6-Dihydrothymine:NAD+ Oxidoreductase (EC 1.3.1.1), encoded by WP_002271132.1 or SMU72_RS06430. KEGG R01414; MetaNetX MNXR105323.